One subsystem of Gut microbiome atlas model msp_0360, a genome-scale metabolic model of [Clostridium] asparagiforme == lavalense (metagenomic species pangenome msp_0360): 5 reactions.
The model file names no subsystems; reactions are grouped by the subsystem or pathway that their identifiers have in BiGG, VMH, KEGG or MetaCyc, so a group may be only a fragment of its pathway.

- 4-Carboxy-4-hydroxy-2-oxoadipate -> Pyruvate + Oxaloacetate in the cytosol. 4-Hydroxy-4-carboxymethyl-2-oxoglutarate pyruvate-lyase (EC 4.1.3.17), no gene assigned.
- 2 Pyruvate -> Parapyruvate in the cytosol. 4-Hydroxy-4-methyl-2-oxoglutarate pyruvate-lyase (EC 4.1.3.17), no gene assigned.
- H2O + 3-oxoadipate-enol-lactone -> H+ + 3-Oxoadipate in the cytosol. 4-Carboxymethylbut-3-en-4-olide enol-lactonohydrolase (EC 3.1.1.24), no gene assigned.
- 4-Carboxymuconolactone <-> H+ + 3-Carboxy-cis,cis-muconate in the cytosol. 2-Carboxy-2,5-dihydro-5-oxofuran-2-acetate lyase (decyclizing) (EC 5.5.1.2), no gene assigned.
- NADH + H+ + 2-Oxocyclohexane-1-carbonyl-CoA -> NAD + 2-Hydroxycyclohexane-1-carboxyl-CoA in the cytosol. rxn03864 (EC 1.1.1.-), no gene assigned.

Subsystem: Benzoate degradation